Pathway: Caprolactam degradation - Enterobacter hormaechei subsp. xiangfangensis
KEGG pathway exf00930
Organism: Enterobacter hormaechei subsp. xiangfangensis (Prokaryotes > Bacteria > Enterobacteria > Enterobacter)
Derived from the reference map by orthology, which does not show that the pathway is active here.
Class: Metabolism > Xenobiotics biodegradation and metabolism

Reactions
  5-Carboxy-2-pentenoyl-CoA => (3S)-3-Hydroxyadipyl-CoA. 5-Carboxy-2-pentenoyl-CoA + H2O <=> (3S)-3-Hydroxyadipyl-CoA (R06942, EC 4.2.1.17). Catalysed by enoyl-CoA hydratase: BFV63_10455; 3-hydroxyacyl-CoA dehydrogenase / enoyl-CoA hydratase / 3-hydroxybutyryl-CoA epimerase: BFV63_15425; 3-hydroxyacyl-CoA dehydrogenase / enoyl-CoA hydratase / 3-hydroxybutyryl-CoA epimerase / enoyl-CoA isomerase: BFV63_21140.
  (3S)-3-Hydroxyadipyl-CoA => 3-Oxoadipyl-CoA. (3S)-3-Hydroxyadipyl-CoA + NAD+ <=> 3-Oxoadipyl-CoA + NADH + H+ (R06941, EC 1.1.1.35). Catalysed by 3-hydroxyacyl-CoA dehydrogenase / enoyl-CoA hydratase / 3-hydroxybutyryl-CoA epimerase: BFV63_15425; 3-hydroxyacyl-CoA dehydrogenase / enoyl-CoA hydratase / 3-hydroxybutyryl-CoA epimerase / enoyl-CoA isomerase: BFV63_21140.
